A KEGG organism pathway
Organism: Geoalkalibacter subterraneus (Prokaryotes > Bacteria > Thermodesulfobacteriota > Geoalkalibacter)
Derived from the reference map by orthology, which does not show that the pathway is active here.

[Reaction sequence 1]
1) Nitrate => Nitrite. Nitrite + Acceptor + H2O <=> Nitrate + Reduced acceptor (R00798, EC 1.7.99.-). Catalysed by nitrate reductase (cytochrome): GSUB_01665. Alternatively: 2 Ferrocytochrome + Nitrate <=> 2 Ferricytochrome + Nitrite + H2O (R03071, EC 1.9.6.1). Catalysed by nitrate reductase (cytochrome): GSUB_01665.
2) Nitrite => Ammonia. Ammonia + 2 H2O + 6 Ferricytochrome c <=> Nitrite + 6 Ferrocytochrome c + 6 H+ (R05712, EC 1.7.2.2). Catalysed by nitrite reductase (cytochrome c-552): nrfA (GSUB_11380); cytochrome c nitrite reductase small subunit: GSUB_11375.

[Further reactions]
- Hydroxylamine => Nitrite. Hydroxylamine + H2O + 4 Ferricytochrome c <=> Nitrite + 4 Ferrocytochrome c + 5 H+ (R10164, EC 1.7.2.6). Catalysed by hydroxylamine dehydrogenase: GSUB_01230.

Name of this pathway: Nitrogen cycle - Geoalkalibacter subterraneus
KEGG pathway gsb01310
Class: Pathway map
